AGORA2 Helicobacter pylori OK113: Pyrimidine synthesis
Organism: Helicobacter pylori OK113
9 reactions and 12 genes.
Reactions are grouped by the subsystem they have in other AGORA2 strains.

1. Carbamoyl-Phosphate Synthase (Glutamine-Hydrolysing) (CBPS), EC 6.3.5.5
   2 ATP + L-glutamine + Water + Bicarbonate → 2 ADP + Carbamoyl phosphate + L-glutamate + 2 proton + hydrogenphosphate  (cytoplasm)
   Genes: 1248725.3.1004_1.peg or 1248725.3.1293_4.peg
   Rhea 18636; KEGG R00575; MetaNetX MNXR96485

2. aspartate carbamoyltransferase (ASPCT), EC 2.1.3.2
   L-aspartate + Carbamoyl phosphate → N-Carbamoyl-L-aspartate + proton + hydrogenphosphate  (cytoplasm)
   Genes: 1248725.3.405_5.peg
   Rhea 20016; KEGG R01397; MetaNetX MNXR96080

3. Dihydroorotase (DHORTS), EC 3.5.2.3
   (S)-dihydroorotate + Water ⇌ N-Carbamoyl-L-aspartate + proton  (cytoplasm)
   Genes: 1248725.3.649_6.peg
   Rhea 24299; KEGG R01993; MetaNetX MNXR97428

4. CTP Synthase (Glutamine) (CTPS2), EC 6.3.4.2
   ATP + L-glutamine + Water + UTP → ADP + CTP + L-glutamate + 2 proton + hydrogenphosphate  (cytoplasm)
   Genes: 1248725.3.385_19.peg
   Rhea 26429; KEGG R00573; MetaNetX MNXR96945

5. dihydoorotic acid dehydrogenase (quinone8) (DHORD2), EC 1.3.5.2
   (S)-dihydroorotate + Ubiquinone-8 → Orotate + Ubiquinol-8  (cytoplasm)
   Genes: 1248725.3.479_7.peg
   MetaNetX MNXR68704

6. Orotidine-5-phosphate pyrophosphate phosphoribosyltransferase (OROTPT), EC 2.4.2.10
   Orotate + 5-Phospho-alpha-D-ribose 1-diphosphate → Orotidine 5-phosphate + Diphosphate  (cytoplasm)
   Genes: 1248725.3.1315_13.peg
   MetaNetX MNXR69599

7. Orotidine-5-Phosphate Decarboxylase (OMPDC), EC 4.1.1.23
   proton + Orotidine 5-phosphate → Carbon dioxide + UMP  (cytoplasm)
   Genes: 1248725.3.5_14.peg
   Rhea 11599; KEGG R00965; MetaNetX MNXR102190

8. dihydroorotic acid (menaquinone-8) (DHORD5), EC 1.3.5.2
   (S)-dihydroorotate + Menaquinone 8 → Menaquinol 8 + Orotate  (cytoplasm)
   Genes: 1248725.3.479_7.peg
   MetaNetX MNXR26702

9. yUMP synthetase (YUMPS), EC 4.2.1.70
   alpha-D-Ribose 5-phosphate + uracil ⇌ Water + Pseudouridine 5-phosphate  (cytoplasm)
   Genes: (HPOK113_RS05370 and unknown genes and HPOK113_RS07085 and unknown genes and (HPOK113_RS03855 or HPOK113_RS01830))
   MetaNetX MNXR70083

Genes: 1248725.3.405_5.peg, 1248725.3.1004_1.peg, 1248725.3.1293_4.peg, 1248725.3.385_19.peg, 1248725.3.479_7.peg, 1248725.3.649_6.peg, 1248725.3.5_14.peg, 1248725.3.1315_13.peg, HPOK113_RS05370, HPOK113_RS07085, HPOK113_RS03855, HPOK113_RS01830